Model Exported from COBRA Toolbox (hongzhonglu/yeast_GEM_multi_omics_analysis): Transport [c, n]
Organism: Saccharomyces cerevisiae S288C
49 reactions.

- myo-inositol 1,3,4,5,6-pentakisphosphate (s_1156) <=> myo-inositol 1,3,4,5,6-pentakisphosphate (s_1157) in the cytoplasm. 1D-myo-inositol 1,3,4,5,6-pentakisphosphate diffusion, no gene assigned.
- 2-oxoglutarate (s_0180) <=> 2-oxoglutarate (s_0183) in the cytoplasm. 2-oxoglutarate transport, no gene assigned.
- acetate (s_0362) <=> acetate (s_0366) in the cytoplasm. acetate transport, no gene assigned.
- acetyl-CoA (s_0373) <=> acetyl-CoA (s_0377) in the cytoplasm. acetyl-CoA transport, no gene assigned.
- ADP (s_0394) <=> ADP (s_0398) in the cytoplasm. ADP transport, no gene assigned.
- AMP (s_0425) <=> AMP (s_0423) in the cytoplasm. AMP transport, no gene assigned.
- ATP (s_0434) <=> ATP (s_0438) in the cytoplasm. ATP diffusion, no gene assigned.
- bicarbonate (s_0445) <=> bicarbonate (s_0448) in the cytoplasm. bicarbonate transport, no gene assigned.
- CDP (s_0467) <=> CDP (s_0468) in the cytoplasm. CDP transport, no gene assigned.
- carbon dioxide (s_0461) <=> carbon dioxide (s_0456) in the cytoplasm. CO2 transport, no gene assigned.
- coenzyme A (s_0529) <=> coenzyme A (s_0533) in the cytoplasm. coenzyme A transport, no gene assigned.
- dADP (s_0582) <=> dADP (s_0583) in the cytoplasm. dADP transport, no gene assigned.
- dCDP (s_0587) <=> dCDP (s_0588) in the cytoplasm. dCDP transport, no gene assigned.
- deamido-NAD(+) (s_0591) <=> deamido-NAD(+) (s_0593) in the cytoplasm. deamino-NAD+ diffusion, no gene assigned.
- dGDP (s_0613) <=> dGDP (s_0614) in the cytoplasm. dGDP transport, no gene assigned.
- dUDP (s_0652) <=> dUDP (s_0653) in the cytoplasm. dUDP diffusion, no gene assigned.
- dUMP (s_0654) <=> dUMP (s_0655) in the cytoplasm. dUMP transport, no gene assigned.
- GDP (s_0739) <=> GDP (s_0742) in the cytoplasm. GDP transport, no gene assigned.
- H+ (s_0794) <=> H+ (s_0800) in the cytoplasm. H+ diffusion, no gene assigned.
- hydrogen peroxide (s_0837) <=> hydrogen peroxide (s_0839) in the cytoplasm. hydrogen peroxide transport, no gene assigned.
- myo-inositol hexakisphosphate (s_1158) <=> myo-inositol hexakisphosphate (s_1159) in the cytoplasm. inositol hexakisphosphate transport, no gene assigned.
- L-glutamate (s_0991) <=> L-glutamate (s_0994) in the cytoplasm. L-glutamate transport, no gene assigned.
- L-glutamine (s_0999) <=> L-glutamine (s_1001) in the cytoplasm. L-glutamine transport, no gene assigned.
- nicotinamide (s_1216) <=> nicotinamide (s_1217) in the cytoplasm. nicotinamide diffusion, no gene assigned.
- NMN (s_1224) <=> NMN (s_1227) in the cytoplasm. NMN transport, no gene assigned.
- UMP (s_1545) <=> UMP (s_1548) in the cytoplasm. UMP transport, no gene assigned.
- H2O (s_0803) <=> H2O (s_0808) in the cytoplasm. water diffusion, no gene assigned.
- 1-phosphatidyl-1D-myo-inositol 4,5-bisphosphate (1-16:0, 2-16:1) (s_3400) <=> 1-phosphatidyl-1D-myo-inositol 4,5-bisphosphate (1-16:0, 2-16:1) (s_3496) in the cytoplasm. 1-phosphatidyl-1D-myo-inositol 4,5-bisphosphate (1-16:0, 2-16:1) transport, nucleus-cytoplasm, no gene assigned.
- 1-phosphatidyl-1D-myo-inositol 4,5-bisphosphate (1-16:1, 2-16:1) (s_3401) <=> 1-phosphatidyl-1D-myo-inositol 4,5-bisphosphate (1-16:1, 2-16:1) (s_3499) in the cytoplasm. 1-phosphatidyl-1D-myo-inositol 4,5-bisphosphate (1-16:1, 2-16:1) transport, nucleus-cytoplasm, no gene assigned.
- 1-phosphatidyl-1D-myo-inositol 4,5-bisphosphate (1-18:0, 2-16:1) (s_3402) <=> 1-phosphatidyl-1D-myo-inositol 4,5-bisphosphate (1-18:0, 2-16:1) (s_3501) in the cytoplasm. 1-phosphatidyl-1D-myo-inositol 4,5-bisphosphate (1-18:0, 2-16:1) transport, nucleus-cytoplasm, no gene assigned.
- 1-phosphatidyl-1D-myo-inositol 4,5-bisphosphate (1-18:1, 2-16:1) (s_3403) <=> 1-phosphatidyl-1D-myo-inositol 4,5-bisphosphate (1-18:1, 2-16:1) (s_3503) in the cytoplasm. 1-phosphatidyl-1D-myo-inositol 4,5-bisphosphate (1-18:1, 2-16:1) transport, nucleus-cytoplasm, no gene assigned.
- 1-phosphatidyl-1D-myo-inositol 4,5-bisphosphate (1-16:0, 2-18:1) (s_3404) <=> 1-phosphatidyl-1D-myo-inositol 4,5-bisphosphate (1-16:0, 2-18:1) (s_3505) in the cytoplasm. 1-phosphatidyl-1D-myo-inositol 4,5-bisphosphate (1-16:0, 2-18:1) transport, nucleus-cytoplasm, no gene assigned.
- 1-phosphatidyl-1D-myo-inositol 4,5-bisphosphate (1-16:1, 2-18:1) (s_3405) <=> 1-phosphatidyl-1D-myo-inositol 4,5-bisphosphate (1-16:1, 2-18:1) (s_3507) in the cytoplasm. 1-phosphatidyl-1D-myo-inositol 4,5-bisphosphate (1-16:1, 2-18:1) transport, nucleus-cytoplasm, no gene assigned.
- 1-phosphatidyl-1D-myo-inositol 4,5-bisphosphate (1-18:0, 2-18:1) (s_3406) <=> 1-phosphatidyl-1D-myo-inositol 4,5-bisphosphate (1-18:0, 2-18:1) (s_3509) in the cytoplasm. 1-phosphatidyl-1D-myo-inositol 4,5-bisphosphate (1-18:0, 2-18:1) transport, nucleus-cytoplasm, no gene assigned.
- 1-phosphatidyl-1D-myo-inositol 4,5-bisphosphate (1-18:1, 2-18:1) (s_3407) <=> 1-phosphatidyl-1D-myo-inositol 4,5-bisphosphate (1-18:1, 2-18:1) (s_3511) in the cytoplasm. 1-phosphatidyl-1D-myo-inositol 4,5-bisphosphate (1-18:1, 2-18:1) transport, nucleus-cytoplasm, no gene assigned.
- diglyceride (1-16:0, 2-16:1) (s_3513) <=> diglyceride (1-16:0, 2-16:1) (s_3497) in the cytoplasm. diglyceride (1-16:0, 2-16:1) transport, nucleus-cytoplasm, no gene assigned.
- diglyceride (1-16:1, 2-16:1) (s_3514) <=> diglyceride (1-16:1, 2-16:1) (s_3500) in the cytoplasm. diglyceride (1-16:1, 2-16:1) transport, nucleus-cytoplasm, no gene assigned.
- diglyceride (1-18:0, 2-16:1) (s_3515) <=> diglyceride (1-18:0, 2-16:1) (s_3502) in the cytoplasm. diglyceride (1-18:0, 2-16:1) transport, nucleus-cytoplasm, no gene assigned.
- diglyceride (1-18:1, 2-16:1) (s_3516) <=> diglyceride (1-18:1, 2-16:1) (s_3504) in the cytoplasm. diglyceride (1-18:1, 2-16:1) transport, nucleus-cytoplasm, no gene assigned.
- diglyceride (1-16:0, 2-18:1) (s_3517) <=> diglyceride (1-16:0, 2-18:1) (s_3506) in the cytoplasm. diglyceride (1-16:0, 2-18:1) transport, nucleus-cytoplasm, no gene assigned.
- diglyceride (1-16:1, 2-18:1) (s_3518) <=> diglyceride (1-16:1, 2-18:1) (s_3508) in the cytoplasm. diglyceride (1-16:1, 2-18:1) transport, nucleus-cytoplasm, no gene assigned.
- diglyceride (1-18:0, 2-18:1) (s_3519) <=> diglyceride (1-18:0, 2-18:1) (s_3510) in the cytoplasm. diglyceride (1-18:0, 2-18:1) transport, nucleus-cytoplasm, no gene assigned.
- diglyceride (1-18:1, 2-18:1) (s_3520) <=> diglyceride (1-18:1, 2-18:1) (s_3512) in the cytoplasm. diglyceride (1-18:1, 2-18:1) transport, nucleus-cytoplasm, no gene assigned.
- ADP-ribose (s_3761) <=> ADP-ribose (s_0402) in the cytoplasm. ADP-ribose transport, no gene assigned. added after Gapfilling (PR #185); unknown transporter
- UDP (s_1538) <=> UDP (s_1540) in the cytoplasm. UDP transport, no gene assigned. added after Gapfilling (PR #185); unknown transporter
- TRX1 disulphide (s_1620) <=> TRX1 disulphide (s_1622) in the cytoplasm. TRX1 disulphide transport, no gene assigned.
- (R)-acetoin (s_0020) + H+ (s_0794) <=> H+ (s_0800) + (R)-acetoin (s_3751) in the cytoplasm. (R)-acetoin transport, no gene assigned. added after Gapfilling (PR #185); unknown transporter
- S-adenosyl-L-methionine (s_1416) <=> S-adenosyl-L-methionine (s_3818) in the cytoplasm. S-adenosyl-L-methionine transport, no gene assigned.
- H+ (s_0794) + polyphosphate (s_4018) <=> H+ (s_0800) + polyphosphate (s_4292) in the cytoplasm. polyphosphate transport, c-n, no gene assigned. Volatile esters and polyphosphate curation (PR #337)